One subsystem of output (mishakula-group/BioEMMA_article), a genome-scale metabolic model of an organism or community that the file does not name: 5 reactions and 1 gene.

1. S-Adenosyl-L-methionine:unsaturated-phospholipid methyltransferase (cyclizing), EC 2.1.1.79
   S-Adenosyl-L-methionine + Phospholipid olefinic fatty acid -> H+ + S-Adenosyl-homocysteine + Phospholipid cyclopropane fatty acid  (cytosol)
   Genes: GJPNBCKF_00328
   KEGG R03411; MetaNetX MNXR108154

2. cyclopropane fatty acid synthase (Phosphatidylethanolamine, n-C16:0), EC 2.1.1.79
   2 S-Adenosyl-L-methionine + phosphatidylethanolamine dihexadec-9enoyl -> 3 H+ + 2 S-Adenosyl-homocysteine + cyclopropane phosphatidylethanolamine dihexadec-9,10-cyclo-anoyl  (cytosol)
   Genes: GJPNBCKF_00328

3. cyclopropane fatty acid synthase (Phosphatidylglycerol, n-C16:0), EC 2.1.1.79
   2 S-Adenosyl-L-methionine + Phosphatidylglycerol dihexadec-9-enoyl -> 2 H+ + 2 S-Adenosyl-homocysteine + cyclopropane phosphatidylglycerol dihexadec-9,10-cyclo-anoyl  (cytosol)
   Genes: GJPNBCKF_00328

4. cyclopropane fatty acid synthase (Phosphatidylethanolamine, n-C18:0), EC 2.1.1.79
   2 S-Adenosyl-L-methionine + phosphatidylethanolamine dioctadec-11-enoyl -> 3 H+ + 2 S-Adenosyl-homocysteine + cyclopropane phosphatidylethanolamine dioctadec-11,12-cyclo-anoyl  (cytosol)
   Genes: GJPNBCKF_00328

5. cyclopropane fatty acid synthase (Phosphatidylglycerol, n-C18:0), EC 2.1.1.79
   2 S-Adenosyl-L-methionine + Phosphatidylglycerol dioctadec-11-enoyl -> 2 H+ + 2 S-Adenosyl-homocysteine + cyclopropane phosphatidylglycerol dioctadec-11,12-cyclo-anoyl  (cytosol)
   Genes: GJPNBCKF_00328

Subsystem: cyclopropane fatty acid (CFA) biosynthesis